Pyrimidine metabolism in Acidithiobacillus ferrooxidans (strain ATCC 23270 / DSM 14882 / NCIB 8455)
Subsystem of Path2Models BMID000000141497, a genome-scale metabolic model of Acidithiobacillus ferrooxidans (strain ATCC 23270 / DSM 14882 / NCIB 8455). It holds 53 reactions and 59 genes.
The model assigns no subsystems; reactions are grouped by the KEGG pathway of their KEGG reaction, so a group may be only a fragment of its pathway. Arrows are two-way because the pipeline did not curate directions.

1. ATP:UMP phosphotransferase, EC 2.7.4.14, 2.7.4.22, 2.7.4.25, 2.7.4.4
   UDP + ADP <=> ATP + UMP(2-)  (intracellular)
   Genes: pyrH [AFE_1446] or cmk [AFE_0902] or MetaCyc_GH3S_1442_MONOMER or MetaCyc_GH3S_902_MONOMER

2. UMP:diphosphate phospho-alpha-D-ribosyltransferase, EC 2.4.2.9
   uracil + 5-phosphoribosyl diphosphate <=> diphosphate(3-) + UMP(2-)  (intracellular)
   Genes: pyrR [AFE_3060] or MetaCyc_GH3S_3055_MONOMER

3. Orotidine-5'-phosphate:diphosphate phospho-alpha-D-ribosyl-transferase, EC 2.4.2.10
   orotate + 5-phosphoribosyl diphosphate <=> diphosphate(3-) + orotidine 5'-phosphate(3-)  (intracellular)
   Genes: pyrE [AFE_0908] or MetaCyc_GH3S_908_MONOMER

4. orotidine-5'-phosphate carboxy-lyase (UMP-forming), EC 4.1.1.23
   H(+) + orotidine 5'-phosphate(3-) <=> CO(2) + UMP(2-)  (intracellular)
   Genes: pyrF [AFE_0907] or MetaCyc_GH3S_907_MONOMER

5. Uridine 5'-monophosphate phosphohydrolase, EC 3.1.3.1, 3.1.3.2, 3.1.3.25, 3.1.3.31, 3.1.3.5, 3.1.4.16
   H2O + UMP(2-) <=> uridine + phosphate  (intracellular)
   Genes: surE [AFE_0468]

6. GTP:uridine 5'-phosphotransferase, EC 2.7.1.48
   H(+) + uridine + GTP <=> H(+) + GDP(2-) + UMP(2-)  (intracellular)

7. GTP:cytidine 5'-phosphotransferase, EC 2.7.1.-, 2.7.1.48
   H(+) + cytidine + GTP <=> H(+) + GDP(2-) + CMP  (intracellular)

8. Uridine triphosphate pyrophosphohydrolase, EC 3.1.3.31, 3.1.4.1, 3.6.1.19, 3.6.1.23, 3.6.1.8, 3.6.1.9
   H(+) + diphosphate(3-) + UMP(2-) <=> UTP (3-) + H2O  (intracellular)
   Genes: rdgB [AFE_2341]

9. UTP:RNA uridylyltransferase, EC 2.7.7.48, 2.7.7.52, 2.7.7.6
   diphosphate(3-) + A 3'-phosphopolynucleotide <=> UTP (3-) + A 3'-phosphopolynucleotide  (intracellular)
   Genes: rpoB [AFE_0320] or rpoC [AFE_0321] or AFE_RS01670 [AFE_0354] or rpoZ [AFE_0564]

10. polyribonucleotide:phosphate uridylyltransferase, EC 2.7.7.8
   UDP + A 3'-phosphopolynucleotide <=> A 3'-phosphopolynucleotide + phosphate  (intracellular)
   Genes: pnp [AFE_0395]

11. CTP:RNA cytidylyltransferase (DNA-directed), EC 2.7.7.48, 2.7.7.6
   A 3'-phosphopolynucleotide + CTP(3-) <=> diphosphate(3-) + A 3'-phosphopolynucleotide  (intracellular)
   Genes: rpoB [AFE_0320] or rpoC [AFE_0321] or AFE_RS01670 [AFE_0354] or rpoZ [AFE_0564]

12. polyribonucleotide:phosphate cytidylyltransferase, EC 2.7.7.8
   CDP + A 3'-phosphopolynucleotide <=> A 3'-phosphopolynucleotide + phosphate  (intracellular)
   Genes: pnp [AFE_0395]

13. Deoxycytidine triphosphate:DNA deoxynucleotidyltransferase (DNA-directed), EC 2.7.7.7
   diphosphate(3-) + DNA <=> dCTP(3-) + DNA  (intracellular)
   Genes: dnaN [AFE_0001] or dnaQ [AFE_0400] or holA [AFE_0457] or dnaE [AFE_1461] or AFE_RS08860 [AFE_1914] or dnaX [AFE_1919] or AFE_RS10155 [AFE_2203] or polA [AFE_3094]

14. 2'-Deoxyuridine 5'-triphosphate:oxydized-thioredoxin 2'-oxidoreductase, EC 1.17.4.2
   thioredoxin + CTP(3-) <=> thioredoxin disulfide + H2O + dCTP(3-)  (intracellular)
   Genes: AFE_RS12470 [AFE_2718]

15. ATP:dCDP phosphotransferase, EC 2.7.4.6
   H(+) + ATP + dCDP <=> dCTP(3-) + ADP  (intracellular)
   Genes: ndk [AFE_1929] or MetaCyc_GH3S_1925_MONOMER

16. dCTP aminohydrolase, EC 3.5.4.13, 3.5.4.14
   H(+) + H2O + dCTP(3-) <=> NH4(+) + dUTP(3-)  (intracellular)
   Genes: dcd [AFE_2660] or MetaCyc_GH3S_741_MONOMER or MetaCyc_GH3S_2655_MONOMER

17. 2'-Deoxyuridine 5'-triphosphate:oxydized-thioredoxin 2'-oxidoreductase, EC 1.17.4.2
   thioredoxin disulfide + H2O + dUTP(3-) <=> UTP (3-) + thioredoxin  (intracellular)
   Genes: AFE_RS12470 [AFE_2718]

18. 2'-Deoxyuridine 5'-diphosphate:oxidized-thioredoxin 2'-oxidoreductase, EC 1.17.4.1
   thioredoxin + UDP <=> thioredoxin disulfide + H2O + dUDP  (intracellular)
   Genes: AFE_RS12105 [AFE_2638] or AFE_RS12110 [AFE_2639] or MetaCyc_GH3S_2633_MONOMER or MetaCyc_GH3S_2634_MONOMER

19. ATP:dUDP phosphotransferase, EC 2.7.4.6
   H(+) + ATP + dUDP <=> dUTP(3-) + ADP  (intracellular)
   Genes: ndk [AFE_1929] or MetaCyc_GH3S_1925_MONOMER

20. dUTP nucleotidohydrolase, EC 3.6.1.19, 3.6.1.23
   H2O + dUTP(3-) <=> H(+) + diphosphate(3-) + dUMP  (intracellular)
   Genes: dut [AFE_0356] or rdgB [AFE_2341] or MetaCyc_GH3S_356_MONOMER

21. 5,10-methylenetetrahydrofolate,NADPH:dUMP C-methyltransferase, EC 2.1.1.148
   H(+) + (6R)-5,10-methylenetetrahydrofolate + dUMP + NADPH <=> dTMP + NADP(+) + (6S)-5,6,7,8-tetrahydrofolate  (intracellular)
   Genes: thyX [AFE_0732] or MetaCyc_GH3S_732_MONOMER

22. ATP:dTMP phosphotransferase, EC 2.7.4.12, 2.7.4.9
   dTDP + ADP <=> dTMP + ATP  (intracellular)
   Genes: tmk [AFE_1913] or MetaCyc_GH3S_1909_MONOMER

23. Thymidylate 5'-phosphohydrolase, EC 3.1.3.35, 3.1.3.5
   H2O + dTMP <=> thymidine + phosphate  (intracellular)
   Genes: surE [AFE_0468]

24. ATP:thymidine 5'-phosphotransferase, EC 2.7.1.21
   H(+) + dTMP + ADP <=> ATP + thymidine  (intracellular)

25. thymidine:phosphate deoxy-alpha-D-ribosyltransferase, EC 2.4.2.2, 2.4.2.4
   thymidine + phosphate <=> thymine + 2-deoxy-alpha-D-ribose 1-phosphate(2-)  (intracellular)

26. 5,10-Methylenetetrahydrofolate:dUMP C-methyltransferase, EC 2.1.1.45
   (6R)-5,10-methylenetetrahydrofolate + dUMP <=> dTMP + dihydrofolate(2-)  (intracellular)

27. NADPH:oxidized-thioredoxin oxidoreductase, EC 1.6.4.5, 1.8.1.9
   H(+) + thioredoxin disulfide + NADPH <=> thioredoxin + NADP(+)  (intracellular)
   Genes: trxB [AFE_0375] or MetaCyc_GH3S_375_MONOMER

28. 2'-Deoxycytidine diphosphate:oxidized-thioredoxin 2'-oxidoreductase, EC 1.17.4.1
   thioredoxin + CDP <=> thioredoxin disulfide + H2O + dCDP  (intracellular)
   Genes: AFE_RS12105 [AFE_2638] or AFE_RS12110 [AFE_2639]

29. ATP:dCMP phosphotransferase, EC 2.7.4.14, 2.7.4.25, 2.7.4.-
   dCDP + ADP <=> dCMP(2-) + ATP  (intracellular)
   Genes: cmk [AFE_0902] or MetaCyc_GH3S_902_MONOMER

30. 2'-Deoxycytidine 5'-monophosphate phosphohydrolase, EC 3.1.3.-, 3.1.3.5
   H2O + dCMP(2-) <=> 2'-deoxycytidine + phosphate  (intracellular)
   Genes: surE [AFE_0468]

31. Deoxycytidine aminohydrolase, EC 3.5.4.14, 3.5.4.5
   H(+) + H2O + 2'-deoxycytidine <=> NH4(+) + 2'-deoxyuridine  (intracellular)
   Genes: MetaCyc_GH3S_741_MONOMER

32. CTP aminohydrolase, EC 3.5.4.13
   H(+) + H2O + CTP(3-) <=> UTP (3-) + NH4(+)  (intracellular)
   Genes: dcd [AFE_2660]

33. UTP:ammonia ligase (ADP-forming), EC 6.3.4.2
   2 H(+) + CTP(3-) + ADP + phosphate <=> UTP (3-) + NH4(+) + ATP  (intracellular)
   Genes: AFE_RS03965 [AFE_0847]

34. Cytosine aminohydrolase, EC 3.5.4.1
   H(+) + H2O + cytosine <=> NH4(+) + uracil  (intracellular)

35. Cytidine aminohydrolase, EC 3.5.4.5
   H(+) + H2O + cytidine <=> NH4(+) + uridine  (intracellular)

36. Uridine:phosphate alpha-D-ribosyltransferase, EC 2.4.2.2, 2.4.2.3
   uridine + phosphate <=> uracil + alpha-D-ribose 1-phosphate(2-)  (intracellular)

37. ATP:uridine 5'-phosphotransferase, EC 2.7.1.48
   H(+) + ADP + UMP(2-) <=> uridine + ATP  (intracellular)

38. ATP:UDP phosphotransferase, EC 2.7.4.6
   H(+) + UDP + ATP <=> UTP (3-) + ADP  (intracellular)
   Genes: ndk [AFE_1929]

39. UTP:L-glutamine amido-ligase (ADP-forming), EC 6.3.4.2
   2 H(+) + CTP(3-) + ADP + L-glutamate + phosphate <=> UTP (3-) + H2O + ATP + L-glutamine zwitterion  (intracellular)
   Genes: AFE_RS03965 [AFE_0847] or MetaCyc_GH3S_847_MONOMER

40. hydrogen-carbonate:L-glutamine amido-ligase (ADP-forming, carbamate-phosphorylating), EC 6.3.5.5
   H2O + 2 ATP + L-glutamine zwitterion + bicarbonate <=> 2 H(+) + carbamoyl phosphate(2-) + 2 ADP + L-glutamate + phosphate  (intracellular)
   Genes: carB [AFE_0639] or carA [AFE_0640] or MetaCyc_GH3S_639_MONOMER or MetaCyc_GH3S_640_MONOMER

41. carbamoyl-phosphate:L-aspartate carbamoyltransferase, EC 2.1.3.2
   H(+) + N-carbamoyl-L-aspartate(2-) + phosphate <=> carbamoyl phosphate(2-) + L-aspartate(1-)  (intracellular)
   Genes: AFE_RS14025 [AFE_3059] or MetaCyc_GH3S_3054_MONOMER

42. dCDP nucleotidohydrolase, EC 3.6.1.12, 3.6.1.15, 3.6.1.19, 3.6.1.6, 3.6.1.9
   H2O + dCDP <=> H(+) + dCMP(2-) + phosphate  (intracellular)
   Genes: cmk [AFE_0902]

43. ATP:dUMP phosphotransferase, EC 2.7.4.14, 2.7.4.22, 2.7.4.25, 2.7.4.4, 2.7.4.9, 2.7.4.-
   dUDP + ADP <=> dUMP + ATP  (intracellular)
   Genes: tmk [AFE_1913]

44. deoxythymidine triphosphate:DNA deoxynucleotidyltransferase (DNA-directed), EC 2.7.7.7
   diphosphate(3-) + DNA <=> dTTP(3-) + DNA  (intracellular)
   Genes: dnaN [AFE_0001] or dnaQ [AFE_0400] or holA [AFE_0457] or dnaE [AFE_1461] or AFE_RS08860 [AFE_1914] or dnaX [AFE_1919] or AFE_RS10155 [AFE_2203] or polA [AFE_3094]

45. ATP:dTDP phosphotransferase, EC 2.7.4.6
   H(+) + dTDP + ATP <=> dTTP(3-) + ADP  (intracellular)
   Genes: ndk [AFE_1929] or MetaCyc_GH3S_1925_MONOMER

46. (S)-dihydroorotate:fumarate oxidoreductase, EC 1.3.98.1
   orotate + succinate(2-) <=> (S)-dihydroorotate + fumarate(2-)  (intracellular)
   Genes: AFE_RS10425 [AFE_2264] or MetaCyc_GH3S_2259_MONOMER

47. (S)-dihydroorotate amidohydrolase, EC 3.5.2.3
   H2O + (S)-dihydroorotate <=> H(+) + N-carbamoyl-L-aspartate(2-)  (intracellular)
   Genes: AFE_RS06840 [AFE_1463] or pyrC [AFE_1672] or AFE_RS14020 [AFE_3058] or MetaCyc_GH3S_1460_MONOMER or MetaCyc_GH3S_1668_MONOMER or MetaCyc_GH3S_3053_MONOMER

48. (S)-dihydroorotate:quinone oxidoreductase, EC 1.3.5.2
   orotate + a quinol <=> a quinone + (S)-dihydroorotate  (intracellular)
   Genes: AFE_RS10425 [AFE_2264]

49. (S)-dihydroorotate:NAD+ oxidoreductase, EC 1.3.1.14, 1.3.3.2, 1.3.99.11
   H(+) + NADH(2-) + orotate <=> (S)-dihydroorotate + NAD(+)  (intracellular)
   Genes: AFE_RS10425 [AFE_2264] or MetaCyc_GH3S_2259_MONOMER

50. ATP:CDP phosphotransferase, EC 2.7.4.3, 2.7.4.6
   H(+) + CDP + ATP <=> CTP(3-) + ADP  (intracellular)
   Genes: ndk [AFE_1929] or MetaCyc_GH3S_1925_MONOMER

51. ATP:CMP phosphotransferase, EC 2.7.4.14, 2.7.4.25, 2.7.4.3
   CDP + ADP <=> ATP + CMP  (intracellular)
   Genes: cmk [AFE_0902] or MetaCyc_GH3S_902_MONOMER

52. Cytidine-5'-monophosphate phosphohydrolase, EC 3.1.3.1, 3.1.3.2, 3.1.3.5
   H2O + CMP <=> cytidine + phosphate  (intracellular)
   Genes: surE [AFE_0468]

53. ATP:cytidine 5'-phosphotransferase, EC 2.7.1.-, 2.7.1.48, 2.7.1.76
   H(+) + CMP + ADP <=> ATP + cytidine  (intracellular)